Cardiolipin Biosynthesis CL(10:0/i-14:0/i-19:0/24:0) (PW183039)

Organism: Homo sapiens
Category: Metabolic

Description:
Cardiolipin (CL) is an important component of the inner mitochondrial membrane where it constitutes about 20% of the total lipid composition. It is essential for the optimal function of numerous enzymes that are involved in mitochondrial energy metabolism (Wikipedia). Cardiolipin biosynthesis occurs mainly in the mitochondria, but there also exists an alternative synthesis route for CDP-diacylglycerol that takes place in the endoplasmic reticulum. This second route may supplement this pathway. All membrane-localized enzymes are coloured dark green in the image. First, dihydroxyacetone phosphate (or glycerone phosphate) from glycolysis is used by the cytosolic enzyme glycerol-3-phosphate dehydrogenase [NAD(+)] to synthesize sn-glycerol 3-phosphate. Second, the mitochondrial outer membrane enzyme glycerol-3-phosphate acyltransferase esterifies an acyl-group to the sn-1 position of sn-glycerol 3-phosphate to form 1-acyl-sn-glycerol 3-phosphate (lysophosphatidic acid or LPA). Third, the enzyme 1-acyl-sn-glycerol-3-phosphate acyltransferase converts LPA into phosphatidic acid (PA or 1,2-diacyl-sn-glycerol 3-phosphate) by esterifying an acyl-group to the sn-2 position of the glycerol backbone. PA is then transferred to the inner mitochondrial membrane to continue cardiolipin synthesis. Fourth, magnesium-dependent phosphatidate cytidylyltransferase catalyzes the conversion of PA into CDP-diacylglycerol. Fifth, CDP-diacylglycerol--glycerol-3-phosphate 3-phosphatidyltransferase synthesizes phosphatidylglycerophosphate (PGP). Sixth, phosphatidylglycerophosphatase and protein-tyrosine phosphatase dephosphorylates PGP to form phosphatidylglycerol (PG). Last, cardiolipin synthase catalyzes the synthesis of cardiolipin by transferring a phosphatidyl group from a second CDP-diacylglycerol to PG. It requires a divalent metal cation cofactor.

References:
PMID 16678169, PMID 21173190, PMID 22409430, PMID 18238778